# Vancomycin resistance - Enterococcus faecalis V583
KEGG pathway efa01502
Organism: Enterococcus faecalis V583 (Prokaryotes > Bacteria > Bacilli > Enterococcus)
The steps and any description are KEGG's general ones. This genome's genes are matched to them by orthology.
Class: Human Diseases > Drug resistance: antimicrobial

[Interactions and regulation (reference wiring, genes placed by orthology)]
Vancomycin is linked to vanSB (relation type not given).
vanSB activates vanRB by phosphorylation.
vanRB induces expression of vanX, EF2295 [vanH], vanB and vanYB.

[Genes]
vanSB (EF2298): sensor histidine kinase VanSB [K18345; EC 2.7.13.3]
vanRB (EF2299): DNA-binding response regulator VanRB [K18344]
vanX (EF2293): D-alanyl-D-alanine dipeptidase [K08641; EC 3.4.13.22]
EF0843: D-alanine--D-alanine ligase [K01921; EC 6.3.2.4]
alr (EF0849): alanine racemase [K01775; EC 5.1.1.1]
EF2295: D-specific alpha-keto acid dehydrogenase [K18347; EC 1.1.1.-]
vanB (EF2294): D-alanine--D-lactate ligase [K15739; EC 6.1.2.1]
murF (EF0845): UDP-N-acetylmuramoylalanyl-D-glutamyl-2,6-diaminopimelate--D-alanyl-D-alanyl ligase [K01929; EC 6.3.2.10]
mraY (EF0992): phospho-N-acetylmuramoyl-pentapeptide-transferase [K01000; EC 2.7.8.13]
murG (EF0994): UDP-N-acetylglucosamine--N-acetylmuramyl-(pentapeptide) pyrophosphoryl-undecaprenol N-acetylglucosamine transferase [K02563; EC 2.4.1.227]
vanYB (EF2297): D-alanyl-D-alanine carboxypeptidase [K07260; EC 3.4.17.14]
vanW (EF2296): vancomycin B-type resistance protein VanW [K18346]

[Modules complete in this genome]
Vancomycin resistance, D-Ala-D-Lac type (M00651)
